output_orthofinder_from_HS (PaulineGHG/aucomana): L-methionine biosynthesis II (plants)
Organism: an organism or community that the file does not name
4 reactions and 6 genes.

1. homoserine kinase (HOMOSERKIN-RXN)
   L-homoserine + ATP -> H+ + O-phospho-L-homoserine + ADP  (cytosol)
   Genes: ECIAI1_0003

2. O-succinylhomoserine (thiol)-lyase (CYSPH-RXN)
   L-cysteine + O-phospho-L-homoserine -> L-cystathionine + phosphate  (cytosol)
   Genes: ECIAI1_4148

3. cystathionine beta-lyase (RXN-15131)
   L-cystathionine -> 2-aminoprop-2-enoate + L-homocysteine  (cytosol)
   Genes: (ECIAI1_3156) or (ECIAI1_1673)

4. 5-methyltetrahydropteroyltriglutamate-- homocysteine S-methyltransferase (HOMOCYSMET-RXN)
   5-methyltetrahydropteroyl tri-L-glutamate + L-homocysteine -> tetrahydropteroyl tri-L-glutamate + L-methionine  (cytosol)
   Genes: (ECIAI1_4024) or (ECIAI1_4241)